Generated by homology with MetaCyc database (JunGeng/Microbiota-D3): 5-aminoimidazole ribonucleotide biosynthesis I
Organism: Ruminococcus bromii
4 reactions and 5 genes.

- 5-phospho-beta-D-ribosylamine + ATP + glycine → N1-(5-phospho-beta-D-ribosyl)glycinamide + ADP + H+ + phosphate in the system. phosphoribosylaminemdashglycine ligase;phosphoribosylglycinamidine synthetase;phosphoribosylglycinamide ligase (EC 6.3.4.13), encoded by WP_092977622.1.
- N1-(5-phospho-beta-D-ribosyl)glycinamide + FORMYL-THF-GLU-N ⇌ N2-formyl-N1-(5-phospho-beta-D-ribosyl)glycinamide + H+ + H4PteGlun in the system. phosphoribosylglycinamide formyltransferase (EC 2.1.2.2), encoded by WP_092977622.1 or WP_092977628.1.
- 2-(formamido)-N1-(5-phospho-beta-D-ribosyl)acetamidine + ATP → 5-amino-1-(5-phospho-beta-D-ribosyl)imidazole + ADP + H+ + phosphate in the system. phosphoribosylformylglycinamidine cyclo-ligase;phosphoribosylformylglycinamide cyclo-ligase;phosphoribosylaminoimidazole synthetase (EC 6.3.3.1), encoded by WP_092977622.1 or WP_092977630.1.
- 5-phospho-beta-D-ribosylamine + L-glutamate + diphosphate ⇌ L-glutamine + 5-phospho-alpha-D-ribose 1-diphosphate + H2O in the system. amidophosphoribosyltransferase;phosphoribosylpyrophosphate amidotransferase (EC 2.4.2.14), encoded by WP_092977618.1 or WP_092977632.1.

Genes: WP_092977622.1, WP_092977628.1, WP_092977630.1, WP_092977618.1, WP_092977632.1